A KEGG organism pathway
Organism: Staphylococcus aureus subsp. aureus USA300_FPR3757 (CA-MRSA) (Prokaryotes > Bacteria > Bacilli > Staphylococcus)
Projected from a reference pathway through KEGG orthologs, so not all of it need apply to this organism.

Reactions:
* Phenylpyruvate <=> L-Phenylalanine. L-Phenylalanine + 2-Oxoglutarate <=> Phenylpyruvate + L-Glutamate (R00694, EC 2.6.1.9). Catalysed by histidinol-phosphate aminotransferase: hisC (SAUSA300_0708), hisC (SAUSA300_2610).
* D-Phenylalanine <=> Phenylpyruvate. D-Phenylalanine + 2-Oxoglutarate <=> Phenylpyruvate + D-Glutamate (R01582, EC 2.6.1.21). Catalysed by D-alanine transaminase: dat (SAUSA300_1696).

The pathway described above: Phenylalanine metabolism - Staphylococcus aureus subsp. aureus USA300_FPR3757 (CA-MRSA)
KEGG pathway saa00360
Class: Metabolism > Amino acid metabolism
